A KEGG organism pathway
Organism: Staphylococcus aureus subsp. aureus CN1 (CA-MRSA) (Prokaryotes > Bacteria > Bacilli > Staphylococcus)
Derived from the reference map by orthology, which does not show that the pathway is active here.

Reaction sequence 1:
(1) L-Histidine <=> D-Histidine (R12313, EC 5.1.1.24). Catalysed by histidine racemase: SAKOR_02454.
(2) D-Histidine => (2S)-2-Amino-4-{[(1R)-1-carboxy-2-(1H-imidazol-4-yl)ethyl]amino}butanoate. S-Adenosyl-L-methionine + D-Histidine <=> (2S)-2-Amino-4-{[(1R)-1-carboxy-2-(1H-imidazol-4-yl)ethyl]amino}butanoate + 5'-Methylthioadenosine (R12341, EC 2.5.1.152). Catalysed by histidine 2-aminobutanoyltransferase: SAKOR_02453.
(3) (2S)-2-Amino-4-{[(1R)-1-carboxy-2-(1H-imidazol-4-yl)ethyl]amino}butanoate => Staphylopine. Staphylopine + NADP+ + H2O <=> (2S)-2-Amino-4-{[(1R)-1-carboxy-2-(1H-imidazol-4-yl)ethyl]amino}butanoate + Pyruvate + NADPH + H+ (R12237, EC 1.5.1.52). Catalysed by staphylopine/pseudopaline/yersinopine dehydrogenase: SAKOR_02452.

Further reactions:
* D-Ornithine <=> 5-Amino-2-oxopentanoic acid. D-Ornithine + 2-Oxo acid <=> 5-Amino-2-oxopentanoic acid + D-Amino acid (R02459, EC 2.6.1.21). Catalysed by D-alanine transaminase: SAKOR_01692.
* D-Arginine <=> 5-Guanidino-2-oxopentanoate. D-Arginine + 2-Oxo acid <=> 5-Guanidino-2-oxopentanoate + D-Amino acid (R02924, EC 2.6.1.21). Catalysed by D-alanine transaminase: SAKOR_01692.
* L-Alanine <=> D-Alanine (R00401, EC 5.1.1.1). Catalysed by alanine racemase: SAKOR_01335, SAKOR_02035.
* D-Alanine <=> Pyruvate. D-Alanine + 2-Oxoglutarate <=> Pyruvate + D-Glutamate (R01148, EC 2.6.1.21). Catalysed by D-alanine transaminase: SAKOR_01692.
* D-Alanine => D-Alanyl-D-alanine. ATP + 2 D-Alanine <=> ADP + Orthophosphate + D-Alanyl-D-alanine (R01150, EC 6.3.2.4). Catalysed by D-alanine-D-alanine ligase: SAKOR_02048.
* D-Alanine <=> Pyruvate. D-Amino acid + Pyruvate <=> 2-Oxo acid + D-Alanine (R01344, EC 2.6.1.21). Catalysed by D-alanine transaminase: SAKOR_01692.
* D-Alanine => O-D-Alanyl-poly(ribitol phosphate). ATP + D-Alanine + Poly(ribitol phosphate) <=> AMP + Diphosphate + O-D-Alanyl-poly(ribitol phosphate) (R02718, EC 6.1.1.13). Catalysed by D-alanine--poly(phosphoribitol) ligase subunit 1: SAKOR_00844; D-alanine--poly(phosphoribitol) ligase subunit 2: SAKOR_00846.
* D-Glutamine => D-Glutamate. D-Glutamine + H2O <=> D-Glutamate + Ammonia (R01579, EC 3.5.1.2). Catalysed by phosphoribosylformylglycinamidine synthase subunit PurQ / glutaminase: SAKOR_00990.
* D-Glutamate => UDP-N-acetylmuramoyl-L-alanyl-D-glutamate. ATP + UDP-N-acetylmuramoyl-L-alanine + D-Glutamate <=> ADP + Orthophosphate + UDP-N-acetylmuramoyl-L-alanyl-D-glutamate (R02783, EC 6.3.2.9). Catalysed by UDP-N-acetylmuramoylalanine--D-glutamate ligase: SAKOR_01109.
* L-Glutamate <=> D-Glutamate (R00260, EC 5.1.1.3). Catalysed by glutamate racemase: SAKOR_01072.
* L-Ornithine <=> D-Ornithine (R00672, EC 5.1.1.12). Catalysed by ornithine racemase: SAKOR_02146.
* D-Phenylalanine <=> Phenylpyruvate. D-Phenylalanine + 2-Oxoglutarate <=> Phenylpyruvate + D-Glutamate (R01582, EC 2.6.1.21). Catalysed by D-alanine transaminase: SAKOR_01692.
* meso-2,6-Diaminoheptanedioate => L-Lysine. meso-2,6-Diaminoheptanedioate <=> L-Lysine + CO2 (R00451, EC 4.1.1.20). Catalysed by diaminopimelate decarboxylase: SAKOR_01336.
* D-Lysine => 6-Amino-2-oxohexanoate. D-Lysine + 2-Oxo acid <=> 6-Amino-2-oxohexanoate + D-Amino acid (R02851, EC 2.6.1.21). Catalysed by D-alanine transaminase: SAKOR_01692.
* Pseudopaline + NADP+ + H2O <=> N-[(3S)-3-Amino-3-carboxypropyl]-L-histidine + 2-Oxoglutarate + NADPH + H+ (R13703). Catalysed by staphylopine/pseudopaline/yersinopine dehydrogenase: SAKOR_02452.

Name of this pathway: D-Amino acid metabolism - Staphylococcus aureus subsp. aureus CN1 (CA-MRSA)
KEGG pathway saun00470
Class: Metabolism > Metabolism of other amino acids

Modules complete in this genome:
* Staphylopine biosynthesis, L-histidine => staphylopine (M00949)
